One subsystem of Lactobacillus plantarum strain SRCM102022 (Tjmoutinho/Lactobacillus), a genome-scale metabolic model of Lactiplantibacillus plantarum: 4 reactions and 1 gene.
The model file names no subsystems; reactions are grouped by the subsystem or pathway that their identifiers have in BiGG, VMH, KEGG or MetaCyc, so a group may be only a fragment of its pathway.

1. rxn07312, EC 2.1.1.41
   S-Adenosyl-L-methionine + Cycloartenol ⇌ S-Adenosyl-homocysteine + H+ + 24-Methylenecycloartanol  (cytosol)
   Genes: 1590_._481_._peg_._1590

2. S-Adenosyl-L-methionine:zymosterol C-methyltransferase, EC 2.1.1.41
   S-Adenosyl-L-methionine + Zymosterol ⇌ S-Adenosyl-homocysteine + H+ + Fecosterol  (cytosol)
   Genes: 1590_._481_._peg_._1590

3. (S)-2,3-Epoxysqualene mutase (cyclizing, lanosterol-forming), EC 5.4.99.7
   Lanosterol → Squalene 2,3-oxide  (cytosol)

4. squalene,NADPH:oxygen oxidoreductase (2,3-epoxidizing), EC 1.14.13.132, 1.14.99.7
   H2O + NADP + Squalene 2,3-oxide → NADPH + O2 + H+ + Supraene  (cytosol)

Subsystem: Steroid biosynthesis